Starch and sucrose metabolism - Cobetia sp. D5
KEGG pathway cobd00500
Organism: Cobetia sp. D5 (Prokaryotes > Bacteria > other Gammaproteobacteria > Cobetia)
The steps and any description are KEGG's general ones. This genome's genes are matched to them by orthology.
Only part of this genome's gene assignments is listed here.
Class: Metabolism > Carbohydrate metabolism

## Reactions
  D-Glucose 1-phosphate => UDP-glucose. UTP + D-Glucose 1-phosphate <=> Diphosphate + UDP-glucose (R00289, EC 2.7.7.9). Catalysed by UTP--glucose-1-phosphate uridylyltransferase: galU (U0O11_08390).
  D-Glucose => D-Glucose 6-phosphate. ATP + D-Glucose <=> ADP + D-Glucose 6-phosphate (R00299, EC 2.7.1.2). Catalysed by glucokinase: glk (U0O11_13370).
  D-Glucose 6-phosphate <=> D-Fructose 6-phosphate (R00771, EC 5.3.1.9). Catalysed by glucose-6-phosphate isomerase: pgi (U0O11_05225), pgi (U0O11_13380).
